A KEGG organism pathway
Organism: Sander lucioperca (pikeperch) (Eukaryotes > Animals > Fishes > other Teleostei) (part 2 of 2)
Projected from a reference pathway through KEGG orthologs, so not all of it need apply to this organism.

Further reactions
Oxaloacetate <=> Phosphoenolpyruvate. ITP + Oxaloacetate <=> IDP + Phosphoenolpyruvate + CO2 (R00726, EC 4.1.1.32). Catalysed by phosphoenolpyruvate carboxykinase (GTP): pck2, pck1.
L-Glutamate <=> 2-Oxoglutarate. L-Glutamate + NAD+ + H2O <=> 2-Oxoglutarate + Ammonia + NADH + H+ (R00243, EC 1.4.1.3). Catalysed by glutamate dehydrogenase (NAD(P)+): 116052818, glud1b.
2-Oxoglutarate <=> Succinyl-CoA. 2-Oxoglutarate + CoA + NAD+ <=> Succinyl-CoA + CO2 + NADH + H+ (R08549, EC 1.2.1.105). Catalysed by 2-oxoglutarate dehydrogenase E1 component: ogdhb (116041777), ogdhl (116054464), ogdha (116056665); dihydrolipoyl dehydrogenase: dldh; 2-oxoglutarate dehydrogenase E2 component (dihydrolipoamide succinyltransferase): dlst (116035574), 116066177.
L-Glutamate <=> 4-Aminobutanoate. L-Glutamate <=> 4-Aminobutanoate + CO2 (R00261, EC 4.1.1.15). Catalysed by glutamate decarboxylase: gad3 (116043911), gad2 (116048570), 116048647, 116055108.
4-Aminobutanoate <=> Succinate semialdehyde. 4-Aminobutanoate + 2-Oxoglutarate <=> Succinate semialdehyde + L-Glutamate (R01648, EC 2.6.1.19). Catalysed by 4-aminobutyrate aminotransferase / (S)-3-amino-2-methylpropionate transaminase: abat (116045024).
L-Glutamate <=> L-Glutamyl-tRNA(Glu). tRNA(Glu) + L-Glutamate + ATP <=> L-Glutamyl-tRNA(Glu) + Diphosphate + AMP (R05578, EC 6.1.1.17). Catalysed by glutamyl-tRNA synthetase: ears2 (116042742); bifunctional glutamyl/prolyl-tRNA synthetase: eprs1 (116057016).
5-Aminolevulinate <=> Porphobilinogen. 2 5-Aminolevulinate <=> Porphobilinogen + 2 H2O (R00036, EC 4.2.1.24). Catalysed by porphobilinogen synthase: alad (116034789).
Porphobilinogen <=> Hydroxymethylbilane. 4 Porphobilinogen + H2O <=> Hydroxymethylbilane + 4 Ammonia (R00084, EC 2.5.1.61). Catalysed by hydroxymethylbilane synthase: 116038859.
Hydroxymethylbilane <=> Uroporphyrinogen III. Hydroxymethylbilane <=> Uroporphyrinogen III + H2O (R03165, EC 4.2.1.75). Catalysed by uroporphyrinogen-III synthase: uros (116061392).
Isocitrate <=> 2-Oxoglutarate. Isocitrate + NAD+ <=> 2-Oxoglutarate + CO2 + NADH + H+ (R00709, EC 1.1.1.41). Catalysed by isocitrate dehydrogenase (NAD+): idh3b (116034874), 116036668, idh3a (116038439), idh3g (116039181), 116059373.
3-Phospho-D-glycerate <=> 3-Phosphonooxypyruvate. 3-Phospho-D-glycerate + NAD+ <=> 3-Phosphonooxypyruvate + NADH + H+ (R01513, EC 1.1.1.95). Catalysed by D-3-phosphoglycerate dehydrogenase / 2-oxoglutarate reductase: phgdh (116048770).
D-Ribose 5-phosphate <=> 5-Phospho-alpha-D-ribose 1-diphosphate. ATP + D-Ribose 5-phosphate <=> AMP + 5-Phospho-alpha-D-ribose 1-diphosphate (R01049, EC 2.7.6.1). Catalysed by ribose-phosphate pyrophosphokinase: 116044664, prps1b (116064296).
L-Pipecolate <=> (S)-2,3,4,5-Tetrahydropyridine-2-carboxylate. L-Pipecolate + Oxygen <=> (S)-2,3,4,5-Tetrahydropyridine-2-carboxylate + Hydrogen peroxide (R02204, EC 1.5.3.7). Catalysed by sarcosine oxidase / L-pipecolate oxidase: pipox (116041160).
L-2-Aminoadipate 6-semialdehyde <=> L-2-Aminoadipate. L-2-Aminoadipate 6-semialdehyde + NAD+ + H2O <=> L-2-Aminoadipate + NADH + H+ (R03102, EC 1.2.1.31). Catalysed by aldehyde dehydrogenase family 7 member A1: aldh7a1.
L-2-Aminoadipate 6-semialdehyde <=> L-2-Aminoadipate. L-2-Aminoadipate 6-semialdehyde + NADP+ + H2O <=> L-2-Aminoadipate + NADPH + H+ (R03103, EC 1.2.1.31). Catalysed by aldehyde dehydrogenase family 7 member A1: aldh7a1.
L-Serine <=> 5,10-Methylenetetrahydromethanopterin. L-Serine + 5,6,7,8-Tetrahydromethanopterin <=> 5,10-Methylenetetrahydromethanopterin + Glycine + H2O (R09099, EC 2.1.2.1). Catalysed by glycine hydroxymethyltransferase: 116040773, shmt2, shmt1.
2-Phospho-D-glycerate <=> 3-Phospho-D-glycerate (R01518, EC 5.4.2.11). Catalysed by 2,3-bisphosphoglycerate-dependent phosphoglycerate mutase: pgam1b (116042937), pgam2 (116048910), 116054035; bisphosphoglycerate/phosphoglycerate mutase: bpgm (116038699).
alpha-D-Glucose 6-phosphate <=> beta-D-Fructose 6-phosphate (R02740, EC 5.3.1.9). Catalysed by glucose-6-phosphate isomerase: gpib, gpia.
Homogentisate <=> 4-Maleylacetoacetate. Homogentisate + Oxygen <=> 4-Maleylacetoacetate (R02519, EC 1.13.11.5). Catalysed by homogentisate 1,2-dioxygenase: hgd (116037860).
4-Maleylacetoacetate <=> 4-Fumarylacetoacetate (R03181, EC 5.2.1.2). Catalysed by maleylacetoacetate isomerase: gstz1 (116035594).
3-Fumarylpyruvate <=> Fumarate + Pyruvate. 3-Fumarylpyruvate + H2O <=> Fumarate + Pyruvate (R01085, EC 3.7.1.5). Catalysed by acylpyruvate hydrolase: fahd1 (116059579).
Gentisate aldehyde <=> 2,5-Dihydroxybenzoate. 2,5-Dihydroxybenzoate + Hydrogen peroxide <=> Gentisate aldehyde + Oxygen + H2O (R02657, EC 1.2.3.1). Catalysed by aldehyde oxidase: aox6 (116048613).
S-(Hydroxymethyl)glutathione <=> S-Formylglutathione. S-(Hydroxymethyl)glutathione + NAD+ <=> S-Formylglutathione + NADH + H+ (R06983, EC 1.1.1.284). Catalysed by S-(hydroxymethyl)glutathione dehydrogenase / alcohol dehydrogenase: 116042446, 116042447, 116052902, 116052906.
S-Formylglutathione <=> Formate. S-Formylglutathione + H2O <=> Formate + Glutathione (R00527, EC 3.1.2.12). Catalysed by S-formylglutathione hydrolase: 118495571.
5-Methyltetrahydrofolate <=> 5,10-Methylenetetrahydrofolate. 5-Methyltetrahydrofolate + NADP+ <=> 5,10-Methylenetetrahydrofolate + NADPH + H+ (R01224, EC 1.5.1.53). Catalysed by methylenetetrahydrofolate reductase (NADPH): mthfr (116058866).
D-Gluconic acid <=> 6-Phospho-D-gluconate. ATP + D-Gluconic acid <=> ADP + 6-Phospho-D-gluconate (R01737, EC 2.7.1.12). Catalysed by gluconokinase: 116056663.
Xanthine <=> Urate. Xanthine + NAD+ + H2O <=> Urate + NADH + H+ (R02103, EC 1.17.1.4). Catalysed by xanthine dehydrogenase/oxidase: xdh (116064651).
Urate <=> 5-Hydroxyisourate. Urate + Oxygen + H2O <=> 5-Hydroxyisourate + Hydrogen peroxide (R02106, EC 1.7.3.3). Catalysed by urate oxidase: uox (116055423).
5-Hydroxyisourate <=> 5-Hydroxy-2-oxo-4-ureido-2,5-dihydro-1H-imidazole-5-carboxylate. 5-Hydroxyisourate + H2O <=> 5-Hydroxy-2-oxo-4-ureido-2,5-dihydro-1H-imidazole-5-carboxylate (R06601, EC 3.5.2.17). Catalysed by 5-hydroxyisourate hydrolase: urahb (116036370), uraha (116060733).
(S)-Allantoin <=> Allantoate. (S)-Allantoin + H2O <=> Allantoate (R02425, EC 3.5.2.5). Catalysed by allantoinase: zgc:103559 (116054893).
Allantoate <=> (S)-Ureidoglycolate + Urea. Allantoate + H2O <=> (S)-Ureidoglycolate + Urea (R02422, EC 3.5.3.4). Catalysed by allantoicase: allc (116061512).
Ammonia <=> L-Glutamine. ATP + L-Glutamate + Ammonia <=> ADP + Orthophosphate + L-Glutamine (R00253, EC 6.3.1.2). Catalysed by glutamine synthetase: 116034752, 116040591, glula (116046077), glulb (116063420).
1,3,7-Trimethyluric acid <=> 3,6,8-Trimethylallantoin. 1,3,7-Trimethyluric acid + Oxygen + 2 H2O <=> 3,6,8-Trimethylallantoin + CO2 + Hydrogen peroxide (R07981, EC 1.7.3.3). Catalysed by urate oxidase: uox.
3'-Phosphoadenylyl sulfate <=> Adenylyl sulfate. 3'-Phosphoadenylyl sulfate + H2O <=> Adenylyl sulfate + Orthophosphate (R00508, EC 3.1.3.7). Catalysed by 3'(2'), 5'-bisphosphate nucleotidase: bpnt1 (116066277); Golgi-resident PAP phosphatase: bpnt2 (116041555).
Sulfite <=> Sulfate. Sulfite + Oxygen + H2O <=> Sulfate + Hydrogen peroxide (R00533, EC 1.8.3.1). Catalysed by sulfite oxidase: suox (116066270).
Hydrogen sulfide <=> S-Sulfanylglutathione. Hydrogen sulfide + Glutathione + Quinone <=> S-Sulfanylglutathione + Hydroquinone (R11929, EC 1.8.5.8). Catalysed by eukaryotic sulfide quinone oxidoreductase: sqor (116038361).
S-Sulfanylglutathione <=> Sulfite. S-Sulfanylglutathione + Oxygen + H2O <=> Glutathione + Sulfite (R08678, EC 1.13.11.18). Catalysed by sulfur dioxygenase: ethe1 (116060483).
Methanethiol <=> Hydrogen sulfide. Methanethiol + Oxygen + H2O <=> Hydrogen sulfide + Formaldehyde + Hydrogen peroxide (R01851, EC 1.8.3.4). Catalysed by methanethiol oxidase: selenbp1 (116058026).
Thiosulfate <=> Sulfite. Thiosulfate + Cyanide ion <=> Sulfite + Thiocyanate (R01931, EC 2.8.1.1). Catalysed by thiosulfate/3-mercaptopyruvate sulfurtransferase: 116043006, mpst (116065280).
Carbamoyl phosphate <=> Ammonia + CO2. 2 ATP + Ammonia + CO2 + H2O <=> 2 ADP + Orthophosphate + Carbamoyl phosphate (R00149, EC 6.3.4.16). Catalysed by carbamoyl-phosphate synthase (ammonia): cps1 (116037726), 116050235.
D-Glucose 1-phosphate <=> UDP-glucose. UTP + D-Glucose 1-phosphate <=> Diphosphate + UDP-glucose (R00289, EC 2.7.7.9). Catalysed by UTP--glucose-1-phosphate uridylyltransferase: 116052162, ugp2b (116061759).
UDP-glucose <=> UDP-glucuronate. UDP-glucose + H2O + 2 NAD+ <=> UDP-glucuronate + 2 NADH + 2 H+ (R00286, EC 1.1.1.22). Catalysed by UDPglucose 6-dehydrogenase: ugdh (116040408).
O-Phospho-L-serine <=> L-Serine. O-Phospho-L-serine + H2O <=> L-Serine + Orthophosphate (R00582, EC 3.1.3.3). Catalysed by phosphoserine phosphatase: psph (116047995).
Ethanol <=> Acetaldehyde. Ethanol + NADP+ <=> Acetaldehyde + NADPH + H+ (R00746, EC 1.1.1.2). Catalysed by alcohol dehydrogenase (NADP+): akr1a1a (116056713), akr1a1b (116063419).
Ethanol <=> Acetaldehyde. Ethanol + NAD+ <=> Acetaldehyde + NADH + H+ (R00754, EC 1.1.1.1). Catalysed by S-(hydroxymethyl)glutathione dehydrogenase / alcohol dehydrogenase: 116042446, 116042447, 116052902, 116052906.
D-Fructose <=> D-Fructose 1-phosphate. ATP + D-Fructose <=> ADP + D-Fructose 1-phosphate (R00866, EC 2.7.1.3). Catalysed by ketohexokinase: khk (116062617).
D-Fructose 1-phosphate <=> Glycerone phosphate. D-Fructose 1-phosphate <=> Glycerone phosphate + D-Glyceraldehyde (R02568, EC 4.1.2.13). Catalysed by fructose-bisphosphate aldolase, class I: 116045046, aldoca, aldoab, aldob, aldocb.
alpha-D-Glucose <=> beta-D-Glucose (R01602, EC 5.1.3.3). Catalysed by aldose 1-epimerase: galm (116053622).
D-Glucono-1,5-lactone <=> D-Gluconic acid. D-Glucono-1,5-lactone + H2O <=> D-Gluconic acid (R01519, EC 3.1.1.17). Catalysed by gluconolactonase: rgn (116055610).
beta-D-Glucose <=> beta-D-Glucose 6-phosphate. ATP + beta-D-Glucose <=> ADP + beta-D-Glucose 6-phosphate (R01600, EC 2.7.1.1, 2.7.1.2). Catalysed by hexokinase: 116049876, hk2 (116050489), 116055978, 116060693, hk1 (116060694); glucokinase: gck (116054258).
beta-D-Glucose <=> beta-D-Glucose 6-phosphate. beta-D-Glucose + ADP <=> beta-D-Glucose 6-phosphate + AMP (R09086, EC 2.7.1.147). Catalysed by ADP-dependent glucokinase: adpgk2 (116060554), adpgk (116061969).
alpha-D-Glucose <=> alpha-D-Glucose 6-phosphate. ATP + alpha-D-Glucose <=> ADP + alpha-D-Glucose 6-phosphate (R01786, EC 2.7.1.1, 2.7.1.2). Catalysed by hexokinase: 116049876, hk2, 116055978, 116060693, hk1; glucokinase: gck.
alpha-D-Glucose <=> alpha-D-Glucose 6-phosphate. alpha-D-Glucose + ADP <=> alpha-D-Glucose 6-phosphate + AMP (R09085, EC 2.7.1.147). Catalysed by ADP-dependent glucokinase: adpgk2, adpgk.
D-Glucose 1-phosphate <=> alpha-D-Glucose 6-phosphate (R00959, EC 5.4.2.2). Catalysed by phosphoglucomutase: pgm1 (116039137), 116045783; phosphoglucomutase / phosphopentomutase: pgm2 (116040453).
Butanoyl-CoA <=> Crotonoyl-CoA. Butanoyl-CoA + FAD <=> FADH2 + Crotonoyl-CoA (R01175, EC 1.3.8.1). Catalysed by butyryl-CoA dehydrogenase: acads (116041838).
Benzoyl phosphate <=> Benzoate. Benzoyl phosphate + H2O <=> Benzoate + Orthophosphate (R01421, EC 3.6.1.7). Catalysed by acylphosphatase: acyp1 (116035607), 116049180.
D-Glucuronate <=> D-Glucuronate 1-phosphate. ATP + D-Glucuronate <=> ADP + D-Glucuronate 1-phosphate (R01476, EC 2.7.1.43). Catalysed by glucuronokinase: 116038856.
Pyridoxal <=> 4-Pyridoxate. Pyridoxal + Oxygen + H2O <=> 4-Pyridoxate + Hydrogen peroxide (R01709, EC 1.2.3.1). Catalysed by aldehyde oxidase: aox6.
Pyridoxamine <=> Pyridoxal. Pyridoxamine + H2O + Oxygen <=> Pyridoxal + Ammonia + Hydrogen peroxide (R01710, EC 1.4.3.5). Catalysed by pyridoxamine 5'-phosphate oxidase: pnpo (116061298).
Pyridoxine <=> Pyridoxal. Pyridoxine + Oxygen <=> Pyridoxal + Hydrogen peroxide (R01711, EC 1.4.3.5). Catalysed by pyridoxamine 5'-phosphate oxidase: pnpo.
L-Threonine <=> Glycine. L-Threonine <=> Glycine + Acetaldehyde (R00751, EC 4.1.2.48). Catalysed by threonine aldolase: tha1 (116061532).
(S)-Lactate <=> Pyruvate. (S)-Lactate + NAD+ <=> Pyruvate + NADH + H+ (R00703, EC 1.1.1.27). Catalysed by L-lactate dehydrogenase: 116038447, ldha (116038740), ldhba (116062250).
epsilon-Caprolactone <=> 6-Hydroxyhexanoic acid. epsilon-Caprolactone + H2O <=> 6-Hydroxyhexanoic acid (R03751, EC 3.1.1.17). Catalysed by gluconolactonase: rgn.
6-Hydroxyhexanoic acid <=> Adipate semialdehyde. 6-Hydroxyhexanoic acid + NADP+ <=> Adipate semialdehyde + NADPH + H+ (R05231, EC 1.1.1.2). Catalysed by alcohol dehydrogenase (NADP+): akr1a1a, akr1a1b.
3-Hydroxy-3-(4-methylpent-3-en-1-yl)glutaryl-CoA <=> 7-Methyl-3-oxo-6-octenoyl-CoA. 3-Hydroxy-3-(4-methylpent-3-en-1-yl)glutaryl-CoA <=> 7-Methyl-3-oxo-6-octenoyl-CoA + Acetate (R08090, EC 4.1.3.4). Catalysed by hydroxymethylglutaryl-CoA lyase: hmgcl (116042457), hmgcll1 (116052707).
3-Hydroxy-5-methylhex-4-enoyl-CoA <=> 5-Methyl-3-oxo-4-hexenoyl-CoA. 3-Hydroxy-5-methylhex-4-enoyl-CoA + NAD+ <=> 5-Methyl-3-oxo-4-hexenoyl-CoA + NADH + H+ (R08094, EC 1.1.1.35). Catalysed by 3-hydroxyacyl-CoA dehydrogenase: hadh.
O-Phospho-L-serine <=> 3-Phosphonooxypyruvate. O-Phospho-L-serine + 2-Oxoglutarate <=> 3-Phosphonooxypyruvate + L-Glutamate (R04173, EC 2.6.1.52). Catalysed by phosphoserine aminotransferase: psat1 (116054267).
Protoanemonin <=> cis-Acetylacrylate. Protoanemonin + H2O <=> cis-Acetylacrylate (R05510, EC 3.1.1.45). Catalysed by carboxymethylenebutenolidase: cmbl (116037856).
cis-4-Carboxymethylenebut-2-en-4-olide <=> 2-Maleylacetate. cis-4-Carboxymethylenebut-2-en-4-olide + H2O <=> 2-Maleylacetate (R03893, EC 3.1.1.45). Catalysed by carboxymethylenebutenolidase: cmbl.
Chloroacetaldehyde <=> Chloroacetic acid. Chloroacetaldehyde + NAD+ + H2O <=> Chloroacetic acid + NADH + H+ (R05286, EC 1.2.1.3). Catalysed by aldehyde dehydrogenase (NAD+): aldh3a2b, 116040311, 116040325, aldh16a1, 116066639.
trans-3-Chloro-2-propene-1-ol <=> trans-3-Chloroallyl aldehyde. trans-3-Chloro-2-propene-1-ol + NAD+ <=> trans-3-Chloroallyl aldehyde + NADH + H+ (R05233, EC 1.1.1.1). Catalysed by S-(hydroxymethyl)glutathione dehydrogenase / alcohol dehydrogenase: 116042446, 116042447, 116052902, 116052906.
trans-3-Chloroallyl aldehyde <=> trans-3-Chloroacrylic acid. trans-3-Chloroallyl aldehyde + H2O <=> trans-3-Chloroacrylic acid + 2 H+ (R05237, EC 1.2.1.3). Catalysed by aldehyde dehydrogenase (NAD+): aldh3a2b, 116040311, 116040325, aldh16a1, 116066639.
cis-3-Chloro-2-propene-1-ol <=> cis-3-Chloroallyl aldehyde. cis-3-Chloro-2-propene-1-ol + NAD+ <=> cis-3-Chloroallyl aldehyde + NADH + H+ (R05234, EC 1.1.1.1). Catalysed by S-(hydroxymethyl)glutathione dehydrogenase / alcohol dehydrogenase: 116042446, 116042447, 116052902, 116052906.
cis-3-Chloroallyl aldehyde <=> cis-3-Chloroacrylic acid. cis-3-Chloroallyl aldehyde + H2O <=> cis-3-Chloroacrylic acid + 2 H+ (R05238, EC 1.2.1.3). Catalysed by aldehyde dehydrogenase (NAD+): aldh3a2b, 116040311, 116040325, aldh16a1, 116066639.
Phenylacetaldehyde <=> Phenylacetic acid. Phenylacetaldehyde + NAD+ + H2O <=> Phenylacetic acid + NADH + H+ (R02536, EC 1.2.1.5). Catalysed by aldehyde dehydrogenase (NAD(P)+): aldh3b4, aldh3b1.
Phenylacetaldehyde <=> Phenylacetic acid. Phenylacetaldehyde + NADP+ + H2O <=> Phenylacetic acid + NADPH + H+ (R02537, EC 1.2.1.5). Catalysed by aldehyde dehydrogenase (NAD(P)+): aldh3b4, aldh3b1.
cis-2-Chloro-4-carboxymethylenebut-2-en-1,4-olide <=> 2-Chloromaleylacetate. cis-2-Chloro-4-carboxymethylenebut-2-en-1,4-olide + H2O <=> 2-Chloromaleylacetate (R05511, EC 3.1.1.45). Catalysed by carboxymethylenebutenolidase: cmbl.
trans-4-Carboxymethylenebut-2-en-4-olide <=> 2-Maleylacetate. trans-4-Carboxymethylenebut-2-en-4-olide + H2O <=> 2-Maleylacetate (R06838, EC 3.1.1.45). Catalysed by carboxymethylenebutenolidase: cmbl.
2,5-Dichloro-carboxymethylenebut-2-en-4-olide <=> 2,5-Dichloro-4-oxohex-2-enedioate. 2,5-Dichloro-carboxymethylenebut-2-en-4-olide + H2O <=> 2,5-Dichloro-4-oxohex-2-enedioate (R06835, EC 3.1.1.45). Catalysed by carboxymethylenebutenolidase: cmbl.
1-Hydroxymethylnaphthalene <=> 1-Naphthaldehyde. 1-Hydroxymethylnaphthalene + NAD+ <=> 1-Naphthaldehyde + NADH + H+ (R06917, EC 1.1.1.1). Catalysed by S-(hydroxymethyl)glutathione dehydrogenase / alcohol dehydrogenase: 116042446, 116042447, 116052902, 116052906.
(2-Naphthyl)methanol <=> 2-Naphthaldehyde. (2-Naphthyl)methanol + NAD+ <=> 2-Naphthaldehyde + NADH + H+ (R06927, EC 1.1.1.1). Catalysed by S-(hydroxymethyl)glutathione dehydrogenase / alcohol dehydrogenase: 116042446, 116042447, 116052902, 116052906.
2,4-Diamino-6-nitrotoluene <=> 4-Acetamido-2-amino-6-nitrotoluene. 2,4-Diamino-6-nitrotoluene + Acetyl-CoA <=> 4-Acetamido-2-amino-6-nitrotoluene + CoA (R08036, EC 2.3.1.5). Catalysed by arylamine N-acetyltransferase: 116037558.
Citronellyl-CoA <=> Geranoyl-CoA. Citronellyl-CoA + Acceptor <=> Geranoyl-CoA + Reduced acceptor (R08089, EC 1.3.99.-). Catalysed by citronellyl-CoA dehydrogenase: zgc:85777 (116066908).
5-Fluoromuconolactone <=> 2-Maleylacetate. 5-Fluoromuconolactone + H2O <=> 2-Maleylacetate + Hydrofluoric acid (R08120, EC 3.1.1.45). Catalysed by carboxymethylenebutenolidase: cmbl.
4-Fluoromuconolactone <=> 2-Maleylacetate. 4-Fluoromuconolactone + H2O <=> 2-Maleylacetate + Hydrofluoric acid (R08121, EC 3.1.1.45). Catalysed by carboxymethylenebutenolidase: cmbl.
L-Fucose <=> L-Fucono-1,5-lactone. L-Fucose + NAD+ <=> L-Fucono-1,5-lactone + NADH + H+ (R08926, EC 1.1.1.122). Catalysed by D-threo-aldose 1-dehydrogenase: hsd17b14 (116063828).
L-Fuconate <=> 2-Dehydro-3-deoxy-L-fuconate. L-Fuconate <=> 2-Dehydro-3-deoxy-L-fuconate + H2O (R03688, EC 4.2.1.68). Catalysed by L-fuconate dehydratase: enosf1 (116045282).
2,3,5-Trichlorodienelactone <=> 2,3,5-Trichloromaleylacetate. 2,3,5-Trichlorodienelactone + H2O <=> 2,3,5-Trichloromaleylacetate (R09136, EC 3.1.1.45). Catalysed by carboxymethylenebutenolidase: cmbl.
3-Chloro-2-methyldienelactone <=> 3-Chloro-2-methylmaleylacetate. 3-Chloro-2-methyldienelactone + H2O <=> 3-Chloro-2-methylmaleylacetate (R09220, EC 3.1.1.45). Catalysed by carboxymethylenebutenolidase: cmbl.
2-Chloro-5-methyl-cis-dienelactone <=> 2-Chloro-5-methylmaleylacetate. 2-Chloro-5-methyl-cis-dienelactone + H2O <=> 2-Chloro-5-methylmaleylacetate (R09222, EC 3.1.1.45). Catalysed by carboxymethylenebutenolidase: cmbl.

Other genes on the map
amacr (116062876): alpha-methylacyl-CoA racemase [K01796; EC 5.1.99.4]
fuom (116053205): L-fucose mutarotase [K02431; EC 5.1.3.29]
pdhx (116038676): dihydrolipoamide dehydrogenase-binding protein of pyruvate dehydrogenase complex [K13997]

The pathway described above: Microbial metabolism in diverse environments - Sander lucioperca (pikeperch)
KEGG pathway sluc01120

Modules complete in this genome
Pentose phosphate pathway, oxidative phase, glucose-6P => ribulose-5P (M00006)
Pentose phosphate pathway, non-oxidative phase, fructose-6P => ribose-5P (M00007)
